# Cardiolipin Biosynthesis CL(i-15:0/23:0/24:0/24:0) (SMP0345175)

Organism: Mus musculus
Category: Metabolite Pathway / Metabolic

## Description
Cardiolipin (CL) is an important component of the inner mitochondrial membrane where it constitutes about 20% of the total lipid composition. It is essential for the optimal function of numerous enzymes that are involved in mitochondrial energy metabolism (Wikipedia). Cardiolipin biosynthesis occurs mainly in the mitochondria, but there also exists an alternative synthesis route for CDP-diacylglycerol that takes place in the endoplasmic reticulum. This second route may supplement this pathway. All membrane-localized enzymes are coloured dark green in the image. First, dihydroxyacetone phosphate (or glycerone phosphate) from glycolysis is used by the cytosolic enzyme glycerol-3-phosphate dehydrogenase [NAD(+)] to synthesize sn-glycerol 3-phosphate. Second, the mitochondrial outer membrane enzyme glycerol-3-phosphate acyltransferase esterifies an acyl-group to the sn-1 position of sn-glycerol 3-phosphate to form 1-acyl-sn-glycerol 3-phosphate (lysophosphatidic acid or LPA). Third, the enzyme 1-acyl-sn-glycerol-3-phosphate acyltransferase converts LPA into phosphatidic acid (PA or 1,2-diacyl-sn-glycerol 3-phosphate) by esterifying an acyl-group to the sn-2 position of the glycerol backbone. PA is then transferred to the inner mitochondrial membrane to continue cardiolipin synthesis. Fourth, magnesium-dependent phosphatidate cytidylyltransferase catalyzes the conversion of PA into CDP-diacylglycerol. Fifth, CDP-diacylglycerol--glycerol-3-phosphate 3-phosphatidyltransferase synthesizes phosphatidylglycerophosphate (PGP). Sixth, phosphatidylglycerophosphatase and protein-tyrosine phosphatase dephosphorylates PGP to form phosphatidylglycerol (PG). Last, cardiolipin synthase catalyzes the synthesis of cardiolipin by transferring a phosphatidyl group from a second CDP-diacylglycerol to PG. It requires a divalent metal cation cofactor.

## Reactions among these elements
1. Dihydroxyacetone phosphate + NADH => Glycerol 3-phosphate + NAD; catalysed by Glycerol-3-phosphate dehydrogenase [NAD(+)], cytoplasmic (Gpd1)
2. Isopentadecanoyl-CoA + Glycerol 3-phosphate => Coenzyme A + LysoPA(i-15:0/0:0); catalysed by Glycerol-3-phosphate acyltransferase

## Proteins
Glycerol-3-phosphate dehydrogenase [NAD(+)], cytoplasmic (Gpd1, P13707); Glycerol-3-phosphate dehydrogenase [NAD(+)], cytoplasmic (Gpd1, Q5DTS5); 1-Acyl-sn-glycerol-3-phosphate acyltransferase epsilon (Agpat5, Q9D1E8); 1-acyl-sn-glycerol-3-phosphate acyltransferase epsilon (Agpat5, Q8CGN6); Phosphatidate cytidylyltransferase 2 (Cds2, Q99L43); Phosphatidate cytidylyltransferase 2 (Cds2, Q6NSU1); CDP-diacylglycerol--glycerol-3-phosphate 3-phosphatidyltransferase, mitochondrial (Pgs1, Q8BHF7); CDP-diacylglycerol--glycerol-3-phosphate 3-phosphatidyltransferase, mitochondrial (Pgs1, Q8R4R7); Phosphatidylglycerophosphatase and protein-tyrosine phosphatase 1 (Ptpmt1, Q66GT5); Phosphatidylglycerophosphatase and protein-tyrosine phosphatase 1 (Ptpmt1, Q9D622); Glycerol-3-phosphate acyltransferase; Cardiolipin synthase

## Genes in the diagram
Gpam, Crls1

## Metabolites
CDP-DG(24:0/24:0); Coenzyme A; Cytidine monophosphate; Cytidine triphosphate; Dihydroxyacetone phosphate; Glycerol 3-phosphate; Hydrogen Ion; Isopentadecanoyl-CoA; LysoPA(i-15:0/0:0); NAD; NADH; PG(16:0/16:0); Phosphate; Pyrophosphate; Water

## References
PMID 3027100, PMID 3755721, PMID 3015943, PMID 1721057, PMID 16682971, PMID 16141072